De Novo Triacylglycerol Biosynthesis TG(10:0/14:0/a-15:0) (SMP0031753, PW032652)

Organism: Homo sapiens
Category: Metabolic

Description
A triglyceride (TG, triacylglycerol, TAG, or triacylglyceride) is an ester derived from glycerol and three fatty acids. Triglycerides are the main constituents of body fat in humans and other animals, as well as vegetable fat. They are also present in the blood to enable the bidirectional transference of adipose fat and blood glucose from the liver, and are a major component of human skin oils. (Wikipedia) De novo biosynthesis of triglycerides is also known as the phosphatidic acid pathway, and it is mainly associated with the liver and adipose tissue. All membrane-localized enzymes are coloured dark green in the image. First, dihydroxyacetone phosphate (or glycerone phosphate) from glycolysis is used by the cytosolic enzyme glycerol-3-phosphate dehydrogenase [NAD(+)] to synthesize sn-glycerol 3-phosphate. Second, the mitochondrial outer membrane enzyme glycerol-3-phosphate acyltransferase esterifies an acyl-group to the sn-1 position of sn-glycerol 3-phosphate to form 1-acyl-sn-glycerol 3-phosphate (lysophosphatidic acid or LPA). The next three steps are localized to the endoplasmic reticulum membrane. The enzyme 1-acyl-sn-glycerol-3-phosphate acyltransferase converts LPA into phosphatidic acid (1,2-diacyl-sn-glycerol 3-phosphate) by esterifying an acyl-group to the sn-2 position of the glycerol backbone. Next, magnesium-dependent phosphatidate phosphatase catalyzes the conversion of phosphatidic acid into diacylglycerol. Last, the enzyme diacylglycerol O-acyltransferase synthesizes triacylglycerol from diacylglycerol and a fatty acyl-CoA.

Reactions and transport
1. NADH + Dihydroxyacetone phosphate + Hydrogen Ion => NAD + Glycerol 3-phosphate; enzyme: Glycerol-3-phosphate dehydrogenase [NAD(+)], cytoplasmic (GPD1)
2. Decanoyl-CoA + Glycerol 3-phosphate => Coenzyme A + LPA(10:0/0:0); enzyme: Glycerol-3-phosphate acyltransferase 1, mitochondrial (GPAM)
3. LPA(10:0/0:0) + Tetradecanoyl-CoA => Coenzyme A + PA(10:0/14:0); enzyme: 1-acyl-sn-glycerol-3-phosphate acyltransferase alpha (AGPAT1)
4. PA(10:0/14:0) + Water => DG(10:0/14:0/0:0) + Phosphate; enzyme: Phosphatidate phosphatase LPIN1 (LPIN1)
5. Anteisopentadecanoyl-CoA + DG(10:0/14:0/0:0) => Coenzyme A + TG(10:0/14:0/a-15:0); enzyme: Diacylglycerol O-acyltransferase 1 (DGAT1)

Linked pathways
Glycolysis via Dihydroxyacetone phosphate

Proteins
Glycerol-3-phosphate acyltransferase 1, mitochondrial (GPAM, Q9HCL2); Glycerol-3-phosphate dehydrogenase [NAD(+)], cytoplasmic (GPD1, P21695); 1-acyl-sn-glycerol-3-phosphate acyltransferase alpha (AGPAT1, Q99943); Diacylglycerol O-acyltransferase 1 (DGAT1, O75907); Phosphatidate phosphatase LPIN1 (LPIN1, Q14693)

Metabolites
Anteisopentadecanoyl-CoA; Coenzyme A; DG(10:0/14:0/0:0); Decanoyl-CoA; Dihydroxyacetone phosphate; Glycerol 3-phosphate; Hydrogen Ion; LPA(10:0/0:0); NAD; NADH; PA(10:0/14:0); Phosphate; TG(10:0/14:0/a-15:0); Tetradecanoyl-CoA; Water

References
PMID 18238778, PMID 21873652, PMID 16214399, PMID 8944226, PMID 24549054, PMID 7772607, PMID 14702039, PMID 17974005